One subsystem of AGORA2 Staphylococcus aureus subsp aureus DSM 20231, a genome-scale metabolic model of Staphylococcus aureus subsp aureus DSM 20231, version 2.01: 6 reactions and 4 genes.

reaction | equation | compartment | EC | gene rule | PMID
(5-Glutamyl)-peptide:amino-acid 5-glutamyltransferase | L-3-Cyanoalanine + L-glutamate + proton <-> gamma-Glutamyl-beta-cyanoalanine + Water | cytosol | 2.3.2.2 | AA076_RS00800 | -
(5-Glutamyl)-peptide:amino-acid 5-glutamyltransferase | L-3-Cyanoalanine + L-glutamate + 2 proton -> gamma-Glutamyl-3-aminopropiononitrile + Carbon dioxide + Water | cytosol | 2.3.2.2 | AA076_RS00800 | -
Alanyl Aminopeptidase (Cys-Gly) | L-cysteinylglycine + Water -> L-cysteine + Glycine | cytosol | 3.4.11.1, 3.4.11.2, 3.4.11.23, 3.4.13.-, 3.4.13.18 | AA076_RS09850 or AA076_RS04610 or AA076_RS07775 | -
Gamma-Glutamylcysteine Synthetase | ATP + L-cysteine + L-glutamate -> ADP + gamma-L-Glutamyl-L-cysteine + proton + hydrogenphosphate | cytosol | 6.3.2.2 | - | -
Glutathione Synthetase | ATP + gamma-L-Glutamyl-L-cysteine + Glycine -> ADP + Reduced glutathione + proton + hydrogenphosphate | cytosol | 6.3.2.3 | - | -
Gamma-glutamyltransferase | L-cysteinylglycine + L-glutamate -> Reduced glutathione + Water | cytosol | 2.3.2.2 | AA076_RS00800 | -

Genes: AA076_RS00800, AA076_RS09850, AA076_RS04610, AA076_RS07775

Subsystem: Glutathione metabolism